A KEGG organism pathway
Organism: Bifidobacterium longum subsp. infantis ATCC 15697 (Tokyo) (Prokaryotes > Bacteria > Actinomycetota > Bifidobacterium)
The steps and any description are KEGG's general ones. This genome's genes are matched to them by orthology.

Interactions and regulation (reference wiring, genes placed by orthology)
  BLIJ_0181 [ptsI] activates BLIJ_0180 [ptsH] by phosphorylation.
  BLIJ_0180 [ptsH] activates BLIJ_2542 [crr], BLIJ_2543 [nagE] and BLIJ_2259 [bglF] by phosphorylation.
  BLIJ_2542 [crr] is linked to D-Glucose 6-phosphate (relation type not given).
  BLIJ_2543 [nagE] is linked to N-Acetyl-D-glucosamine 6-phosphate (relation type not given).
  BLIJ_2542 [crr] is linked to Maltose 6'-phosphate/D-Glucose 6-phosphate (relation type not given).
  BLIJ_2259 [bglF] is linked to Arbutin 6-phosphate/Salicin 6-phosphate (relation type not given).
  BLIJ_2542 [crr] is linked to Arbutin 6-phosphate/Salicin 6-phosphate/6-Phospho-beta-D-glucosyl-(1,4)-D-glucose (relation type not given).
  BLIJ_2542 [crr] is linked to N-Acetylmuramic acid 6-phosphate (relation type not given).
  BLIJ_2542 [crr] is linked to alpha,alpha'-Trehalose 6-phosphate (relation type not given).
  D-Glucose is linked to BLIJ_2542 [crr] (relation type not given).
  N-Acetyl-D-glucosamine is linked to BLIJ_2543 [nagE] (relation type not given).
  Maltose/D-Glucose is linked to BLIJ_2542 [crr] (relation type not given).
  Arbutin/Salicin is linked to BLIJ_2259 [bglF] (relation type not given).
  Arbutin/Salicin/Cellobiose is linked to BLIJ_2542 [crr] (relation type not given).
  alpha,alpha-Trehalose is linked to BLIJ_2542 [crr] (relation type not given).
  N-Acetylmuramate is linked to BLIJ_2542 [crr] (relation type not given).

Genes
  BLIJ_0181: PTS system enzyme I [K08483; EC 2.7.3.9]
  BLIJ_0180: phosphocarrier protein HPr [K02784]
  BLIJ_2542: PTS system N-acetylglucosamine-specific IIA component [K02777; EC 2.7.1.-]
  BLIJ_2543: PTS system N-acetylglucosamine-specific IIBC components [K02804; EC 2.7.1.193]
  BLIJ_2259: PTS system glucose-specific IIABC components [K02757; EC 2.7.1.-]

This pathway is Phosphotransferase system (PTS) - Bifidobacterium longum subsp. infantis ATCC 15697 (Tokyo).
KEGG pathway blon02060
Class: Environmental Information Processing > Membrane transport
